Vancomycin resistance - Corynebacterium glutamicum R
KEGG pathway cgt01502
Organism: Corynebacterium glutamicum R (Prokaryotes > Bacteria > Actinomycetota > Corynebacterium)
Projected from a reference pathway through KEGG orthologs, so not all of it need apply to this organism.
Class: Human Diseases > Drug resistance: antimicrobial

[Interactions and regulation (reference wiring, genes placed by orthology)]
* Vancomycin is linked to cgR_0540 [vanSAc] (relation type not given).

[Genes]
* cgR_0540: hypothetical protein [K18351; EC 2.7.13.3]
* cgR_1395: hypothetical protein [K01921; EC 6.3.2.4]
* cgR_0706: hypothetical protein [K01775; EC 5.1.1.1]
* cgR_2044: hypothetical protein [K01929; EC 6.3.2.10]
* cgR_2043: hypothetical protein [K01000; EC 2.7.8.13]
* cgR_2040: hypothetical protein [K02563; EC 2.4.1.227]
